Pyrimidine synthesis in Acinetobacter guillouiae NIPH 991
Subsystem of AGORA2 Acinetobacter guillouiae NIPH 991, a genome-scale metabolic model of Acinetobacter guillouiae NIPH 991, version 2.01. It holds 9 reactions and 19 genes.

reaction | equation | compartment | EC | gene rule | PMID
Carbamoyl-Phosphate Synthase (Glutamine-Hydrolysing) | 2 ATP + L-glutamine + H2O + Bicarbonate → 2 ADP + Carbamoyl phosphate + L-glutamate + 2 H+ + phosphate | cytosol | 6.3.5.5 | F964_RS20600 and F964_RS20595 | -
aspartate carbamoyltransferase | L-aspartate + Carbamoyl phosphate → N-Carbamoyl-L-aspartate + H+ + phosphate | cytosol | 2.1.3.2 | F964_RS13670 | -
Dihydroorotase | (S)-dihydroorotate + H2O ⇌ N-Carbamoyl-L-aspartate + H+ | cytosol | 3.5.2.3 | F964_RS21155 or F964_RS09935 or F964_RS13675 | -
CTP Synthase (Glutamine) | ATP + L-glutamine + H2O + UTP → ADP + CTP + L-glutamate + 2 H+ + phosphate | cytosol | 6.3.4.2 | F964_RS16215 | -
dihydoorotic acid dehydrogenase (quinone8) | (S)-dihydroorotate + Ubiquinone-8 → Orotate + Ubiquinol-8 | cytosol | 1.3.5.2 | F964_RS17705 | -
Orotidine-5-phosphate pyrophosphate phosphoribosyltransferase | Orotate + 5-Phospho-alpha-D-ribose 1-diphosphate → Orotidine 5-phosphate + Diphosphate | cytosol | 2.4.2.10 | F964_RS05130 | -
Orotidine-5-Phosphate Decarboxylase | H+ + Orotidine 5-phosphate → CO2 + UMP | cytosol | 4.1.1.23 | F964_RS14460 | -
dihydroorotic acid (menaquinone-8) | (S)-dihydroorotate + Menaquinone 8 → Menaquinol 8 + Orotate | cytosol | 1.3.5.2 | F964_RS17705 | -
yUMP synthetase | alpha-D-Ribose 5-phosphate + uracil ⇌ H2O + Pseudouridine 5-phosphate | cytosol | 4.2.1.70 | ((F964_RS19820 or F964_RS06805) and F964_RS06310) or (unknown gene and F964_RS14235 and (F964_RS11745 or F964_RS04085) and F964_RS09615 and F964_RS06600 and F964_RS08450) | -

Genes: F964_RS13670, F964_RS20600, F964_RS20595, F964_RS16215, F964_RS17705, F964_RS21155, F964_RS09935, F964_RS13675, F964_RS14460, F964_RS05130, F964_RS19820, F964_RS06805, F964_RS06310, F964_RS14235, F964_RS11745, F964_RS04085, F964_RS09615, F964_RS06600, F964_RS08450